Riboflavin metabolism in Listeria monocytogenes serotype 1/2a str. 10-1046
Subsystem of 1196189.3 (emmamglass/PATHGENN), a genome-scale metabolic model of Listeria monocytogenes serotype 1/2a str. 10-1046. It holds 5 reactions and 18 genes.
The model file names no subsystems; reactions are grouped by the subsystem or pathway that their identifiers have in BiGG, VMH, KEGG or MetaCyc, so a group may be only a fragment of its pathway.
Identifiers like grc:GI584_04665 are KEGG genes, often of other species, which seem to stand in for this genome's matching genes.

1. 5-amino-6-(5-phosphoribitylamino)uracil phosphatase (rxn31834_c), EC 3.1.3.-, 3.1.3.104
   5-Amino-6--5-phosphoribitylaminouracil + H2O => 4--1-D-Ribitylamino-5-aminouracil + Phosphate  (cytosol)
   Genes: grc:GI584_04665 or bgy:BGLY_4233 or lmn:LM5578_2465 or erm:EYR00_04730 or vhl:BME96_13595 or bse:Bsel_1521 or bht:DIC78_04025 or sxl:SXYLSMQ121_1801 or sarl:SAP2_04010 or scoh:BZ166_00935 or lwi:UE46_13410 or bacq:DOE78_13135 or nge:Natgr_0733 or bthv:CQJ30_07105

2. GTP 7,8-8,9-dihydrolase (diphosphate-forming) (rxn32287_c), EC 3.5.4.25
   3 H2O + GTP => 2,5-Diamino-6-(5'-phosphoribosylamino)-4-pyrimidineone + PPi + Formate + 3 H+  (cytosol)
   Genes: arn:CGK93_10245

3. Fmn Hydrolase (rxn38689_c), EC 3.1.3.-, 3.1.3.102, 3.1.3.2
   FMN + H2O => Riboflavin + Phosphate + H+  (cytosol)
   Genes: erm:EYR00_04730 or sarl:SAP2_04010 or nge:Natgr_0733

4. ATP:riboflavin 5'-phosphotransferase (rxn32424_c), EC 2.7.1.26
   ATP + Riboflavin <=> ADP + FMN  (cytosol)
   Genes: hmn:HM131_20330 or lmn:LM5578_1468 or sbr:SY1_23010

5. ATP:FMN adenylyltransferase (rxn33129_c), EC 2.7.7.2
   ATP + FMN => PPi + FAD  (cytosol)
   Genes: hmn:HM131_20330 or lmn:LM5578_1468 or sbr:SY1_23010